1262897.0 (lanl/friendlyNets): Nitrogen metabolism
Organism: Faecalibacterium sp. CAG:74
4 reactions and 2 genes.
The model file names no subsystems; reactions are grouped by the subsystem or pathway that their identifiers have in BiGG, VMH, KEGG or MetaCyc, so a group may be only a fragment of its pathway.

1. ammonium-hydroxide:NADP+ oxidoreductase (rxn00568_c0), EC 1.6.6.-, 1.7.1.15, 1.7.1.4
   Nitrite + 3 NADH + 5 H+ → 2 H2O + 3 NAD + NH3  (cytosol)
   Genes: CDE50404.1 or CDE50405.1

2. Nitrite reductase (NAD(P)H) (rxn00569_c0), EC 1.7.1.4
   3 NADPH + 5 H+ + Nitrite → 2 H2O + 3 NADP + NH3  (cytosol)
   Genes: CDE50404.1 or CDE50405.1

3. carbamate hydro-lyase (rxn05064_c0), EC 3.5.1.110, 4.2.1.104
   Carbamate + 2 H+ → CO2 + NH3  (cytosol)

4. nitric-oxide:ferricytochrome-c oxidoreductase (rxn00567_c0), EC 1.7.2.1
   Cytochrome c2+ + 2 H+ + Nitrite → Cytochrome c3+ + NO + H2O  (cytosol)